Cardiolipin Biosynthesis CL(18:0/16:1(9Z)/20:4(5Z,8Z,11Z,14Z)/20:4(5Z,8Z,11Z,14Z)) (SMP0078196, PW079212)

Organism: Bos taurus
Category: Metabolite Pathway / Metabolic
Propagated by homology from SMP0027998

Description
Cardiolipin (CL) is an important component of the inner mitochondrial membrane where it constitutes about 20% of the total lipid composition. It is essential for the optimal function of numerous enzymes that are involved in mitochondrial energy metabolism. (Wikipedia) Cardiolipin biosynthesis occurs mainly in the mitochondria, but there also exists an alternative synthesis route for CDP-diacylglycerol that takes place in the endoplasmic reticulum. This second route may supplement this pathway. All membrane-localized enzymes are coloured dark green in the image. First, dihydroxyacetone phosphate (or glycerone phosphate) from glycolysis is used by the cytosolic enzyme glycerol-3-phosphate dehydrogenase [NAD(+)] to synthesize sn-glycerol 3-phosphate. Second, the mitochondrial outer membrane enzyme glycerol-3-phosphate acyltransferase esterifies an acyl-group to the sn-1 position of sn-glycerol 3-phosphate to form 1-acyl-sn-glycerol 3-phosphate (lysophosphatidic acid or LPA). Third, the enzyme 1-acyl-sn-glycerol-3-phosphate acyltransferase converts LPA into phosphatidic acid (PA or 1,2-diacyl-sn-glycerol 3-phosphate) by esterifying an acyl-group to the sn-2 position of the glycerol backbone. PA is then transferred to the inner mitochondrial membrane to continue cardiolipin synthesis. Fourth, magnesium-dependent phosphatidate cytidylyltransferase catalyzes the conversion of PA into CDP-diacylglycerol. Fifth, CDP-diacylglycerol--glycerol-3-phosphate 3-phosphatidyltransferase synthesizes phosphatidylglycerophosphate (PGP). Sixth, phosphatidylglycerophosphatase and protein-tyrosine phosphatase dephosphorylates PGP to form phosphatidylglycerol (PG). Last, cardiolipin synthase catalyzes the synthesis of cardiolipin by transferring a phosphatidyl group from a second CDP-diacylglycerol to PG. It requires a divalent metal cation cofactor.

Reactions and transport
1. NADH + Dihydroxyacetone phosphate + Hydrogen Ion => NAD + Glycerol 3-phosphate; catalyst: Glycerol-3-phosphate dehydrogenase [NAD(+)], cytoplasmic (GPD1)
2. Stearoyl-CoA + Glycerol 3-phosphate => Coenzyme A + LPA(18:0/0:0); catalyst: Dihydroxyacetone phosphate acyltransferase (GNPAT)
3. LPA(18:0/0:0) + Palmitoleyl-CoA => Coenzyme A + PA(18:0/16:1(9Z)); catalyst: 1-acyl-sn-glycerol-3-phosphate acyltransferase delta (AGPAT4)
4. Transport: PA(18:0/16:1(9Z)) [Mitochondrial Outer Membrane] => PA(18:0/16:1(9Z)) [Mitochondrial Inner Membrane]
5. Cytidine triphosphate + PA(18:0/16:1(9Z)) => Pyrophosphate + CDP-DG(18:0/16:1(9Z)); catalyst: Phosphatidate cytidylyltransferase 2 (CDS2); EC 2.7.7.41
6. CDP-DG(18:0/16:1(9Z)) + Glycerol 3-phosphate => Cytidine monophosphate + PGP(18:0/16:1(9Z)); catalyst: CDP-diacylglycerol--glycerol-3-phosphate 3-phosphatidyltransferase, mitochondrial (PGS1); EC 2.7.8.5
7. Water + PGP(18:0/16:1(9Z)) => PG(18:0/16:1(9Z)) + Phosphate; catalyst: Protein tyrosine phosphatase, mitochondrial 1 (PTPMT1)
8. PG(18:0/16:1(9Z)) + CDP-DG(20:4(5Z,8Z,11Z,14Z)/20:4(5Z,8Z,11Z,14Z)) => Cytidine monophosphate + CL(18:0/16:1(9Z)/20:4(5Z,8Z,11Z,14Z)/20:4(5Z,8Z,11Z,14Z)); catalyst: CRLS1 protein (CRLS1)

Linked pathways
Glycolysis via Dihydroxyacetone phosphate

Proteins
Glycerol-3-phosphate dehydrogenase [NAD(+)], cytoplasmic (GPD1, Q5EA88); Phosphatidate cytidylyltransferase 2 (CDS2, A0JNC1); Dihydroxyacetone phosphate acyltransferase (GNPAT, A4IF87); CDP-diacylglycerol--glycerol-3-phosphate 3-phosphatidyltransferase, mitochondrial (PGS1, Q2KJ28); CRLS1 protein (CRLS1, A5PJS7); Protein tyrosine phosphatase, mitochondrial 1 (PTPMT1, Q2NKZ7); 1-acyl-sn-glycerol-3-phosphate acyltransferase delta (AGPAT4, Q5E9R2)

Metabolites
CDP-DG(18:0/16:1(9Z)); CDP-DG(20:4(5Z,8Z,11Z,14Z)/20:4(5Z,8Z,11Z,14Z)); CL(18:0/16:1(9Z)/20:4(5Z,8Z,11Z,14Z)/20:4(5Z,8Z,11Z,14Z)); Coenzyme A; Cytidine monophosphate; Cytidine triphosphate; Dihydroxyacetone phosphate; Glycerol 3-phosphate; Hydrogen Ion; LPA(18:0/0:0); NAD; NADH; PA(18:0/16:1(9Z)); PG(18:0/16:1(9Z)); PGP(18:0/16:1(9Z)); Palmitoleyl-CoA; Phosphate; Pyrophosphate; Stearoyl-CoA; Water

References
PMID 22409430, PMID 16305752, PMID 19393038